# Nucleotide metabolism - Leptospira weilii
KEGG pathway lwl01232
Organism: Leptospira weilii (Prokaryotes > Bacteria > Spirochaetota > Leptospira)
Derived from the reference map by orthology, which does not show that the pathway is active here.
Class: Pathway map

[Guanine ribonucleotide biosynthesis, IMP => GDP,GTP (module M00050, complete in this genome)]
1. IMP => Xanthosine 5'-phosphate. IMP + NAD+ + H2O <=> Xanthosine 5'-phosphate + NADH + H+ (R01130, EC 1.1.1.205). Catalysed by IMP dehydrogenase: guaB (FHG68_11605).
2. Xanthosine 5'-phosphate => GMP. ATP + Xanthosine 5'-phosphate + Ammonia <=> AMP + Diphosphate + GMP (R01230, EC 6.3.5.2). Catalysed by GMP synthase (glutamine-hydrolysing): guaA (FHG68_09180). Alternatively: ATP + Xanthosine 5'-phosphate + L-Glutamine + H2O <=> AMP + Diphosphate + GMP + L-Glutamate (R01231, EC 6.3.5.2). Catalysed by GMP synthase (glutamine-hydrolysing): guaA.
3. GMP <=> GDP. ATP + GMP <=> ADP + GDP (R00332, EC 2.7.4.8). Catalysed by guanylate kinase: FHG68_12215.
4. GDP <=> GTP. ATP + GDP <=> ADP + GTP (R00330, EC 2.7.4.6). Catalysed by nucleoside-diphosphate kinase: FHG68_00845.

[Pyrimidine ribonucleotide biosynthesis, UMP => UDP/UTP,CDP/CTP (module M00052, complete in this genome)]
1. UMP <=> UDP. ATP + UMP <=> ADP + UDP (R00158, EC 2.7.4.22). Catalysed by uridylate kinase: FHG68_05505.
2. UDP <=> UTP. ATP + UDP <=> ADP + UTP (R00156, EC 2.7.4.6). Catalysed by nucleoside-diphosphate kinase: FHG68_00845.
3. UTP => CTP. ATP + UTP + Ammonia <=> ADP + Orthophosphate + CTP (R00571, EC 6.3.4.2). Catalysed by CTP synthase: FHG68_10835. Alternatively: ATP + UTP + L-Glutamine + H2O <=> ADP + Orthophosphate + CTP + L-Glutamate (R00573, EC 6.3.4.2). Catalysed by CTP synthase: FHG68_10835.
4. CTP <=> CDP. ATP + CDP <=> ADP + CTP (R00570, EC 2.7.4.6). Catalysed by nucleoside-diphosphate kinase: FHG68_00845.

[Adenine ribonucleotide biosynthesis, IMP => ADP,ATP (module M00049, complete in this genome)]
1. IMP => N6-(1,2-Dicarboxyethyl)-AMP. GTP + IMP + L-Aspartate <=> GDP + Orthophosphate + N6-(1,2-Dicarboxyethyl)-AMP (R01135, EC 6.3.4.4). Catalysed by adenylosuccinate synthase: FHG68_02425.
2. N6-(1,2-Dicarboxyethyl)-AMP => AMP. N6-(1,2-Dicarboxyethyl)-AMP <=> Fumarate + AMP (R01083, EC 4.3.2.2). Catalysed by adenylosuccinate lyase: FHG68_05250.
3. AMP <=> ADP. ATP + AMP <=> 2 ADP (R00127, EC 2.7.4.3). Catalysed by adenylate kinase: FHG68_16395.
4. ADP <=> ATP. ATP + NDP <=> ADP + Nucleoside triphosphate (R00331, EC 2.7.4.6). Catalysed by nucleoside-diphosphate kinase: FHG68_00845.

[Deoxyribonucleotide biosynthesis, ADP/GDP/CDP/UDP => dATP/dGTP/dCTP/dUTP (module M00053, partly present)]
1. ADP => dADP. dADP + Thioredoxin disulfide + H2O <=> Thioredoxin + ADP (R02017, EC 1.17.4.1). Catalysed by ribonucleoside-diphosphate reductase alpha chain: FHG68_10625.
2. dADP <=> dATP. ATP + dADP <=> ADP + dATP (R01137, EC 2.7.4.6). Catalysed by nucleoside-diphosphate kinase: FHG68_00845.
3. New starting compound: GDP => dGDP. dGDP + Thioredoxin disulfide + H2O <=> GDP + Thioredoxin (R02019, EC 1.17.4.1). Catalysed by ribonucleoside-diphosphate reductase alpha chain: FHG68_10625.
4. dGDP <=> dGTP. ATP + dGDP <=> ADP + dGTP (R01857, EC 2.7.4.6). Catalysed by nucleoside-diphosphate kinase: FHG68_00845.
5. New starting compound: CDP => dCDP. dCDP + Thioredoxin disulfide + H2O <=> Thioredoxin + CDP (R02024, EC 1.17.4.1). Catalysed by ribonucleoside-diphosphate reductase alpha chain: FHG68_10625.
6. dCDP <=> dCTP. ATP + dCDP <=> ADP + dCTP (R02326, EC 2.7.4.6). Catalysed by nucleoside-diphosphate kinase: FHG68_00845.
7. New starting compound: UDP <=> dUDP. dUDP + Thioredoxin disulfide + H2O <=> Thioredoxin + UDP (R02018, EC 1.17.4.1). Catalysed by ribonucleoside-diphosphate reductase alpha chain: FHG68_10625.
8. dUDP <=> dUTP. ATP + dUDP <=> ADP + dUTP (R02331, EC 2.7.4.6). Catalysed by nucleoside-diphosphate kinase: FHG68_00845.

[Pyrimidine deoxyribonucleotide biosynthesis, UDP => dTTP (module M00938, partly present)]
1. UDP <=> dUDP. Reaction R02018 (FHG68_10625), as in step 7 of module M00053.
2. dUDP <=> dUTP. Reaction R02331 (FHG68_00845), as in step 8 of module M00053.
3. dUTP => dUMP. dUTP + H2O <=> dUMP + Diphosphate (R02100, EC 3.6.1.23). Catalysed by dUTP diphosphatase: FHG68_14270.
4. dUMP => dTMP. Reaction R02101 or R06613. No gene is listed for this step.
5. dTMP => dTDP. ATP + dTMP <=> ADP + dTDP (R02094, EC 2.7.4.9). Catalysed by dTMP kinase: tmk (FHG68_04315).
6. dTDP <=> dTTP. ATP + dTDP <=> ADP + dTTP (R02093, EC 2.7.4.6). Catalysed by nucleoside-diphosphate kinase: FHG68_00845.

[Adenine ribonucleotide degradation, AMP => Urate (module M00958, partly present)]
1. AMP => IMP. Reaction R00181. No gene is listed for this step.
2. IMP => Inosine. IMP + H2O <=> Inosine + Orthophosphate (R01126, EC 3.1.3.5). Catalysed by 5'/3'-nucleotidase: surE (FHG68_17170).
3. From the substrate of step 1: AMP => Adenosine. AMP + H2O <=> Adenosine + Orthophosphate (R00183, EC 3.1.3.5). Catalysed by 5'/3'-nucleotidase: surE.
4. Adenosine => Inosine. Adenosine + H2O <=> Inosine + Ammonia (R01560, EC 3.5.4.4). Catalysed by purine-nucleoside/S-methyl-5'-thioadenosine phosphorylase / adenosine deaminase: FHG68_09505.
5. Inosine <=> Hypoxanthine. Inosine + Orthophosphate <=> Hypoxanthine + alpha-D-Ribose 1-phosphate (R01863, EC 2.4.2.1). Catalysed by purine-nucleoside/S-methyl-5'-thioadenosine phosphorylase / adenosine deaminase: FHG68_09505; purine/pyrimidine-nucleoside phosphorylase: FHG68_18005.
6. Hypoxanthine => Xanthine. Reaction R01768 or R01769. No gene is listed for this step.
7. Xanthine => Urate. Reaction R02103 or R02107. No gene is listed for this step.

[Guanine ribonucleotide degradation, GMP => Urate (module M00959, partly present)]
1. GMP => Guanosine. GMP + H2O <=> Guanosine + Orthophosphate (R01227, EC 3.1.3.5). Catalysed by 5'/3'-nucleotidase: surE.
2. Guanosine <=> Guanine. Guanosine + Orthophosphate <=> Guanine + alpha-D-Ribose 1-phosphate (R02147, EC 2.4.2.1). Catalysed by purine-nucleoside/S-methyl-5'-thioadenosine phosphorylase / adenosine deaminase: FHG68_09505; purine/pyrimidine-nucleoside phosphorylase: FHG68_18005.
3. Guanine => Xanthine. Reaction R01676. No gene is listed for this step.
4. Xanthine => Urate. Reaction R02103 or R02107. No gene is listed for this step.

[Further reactions]
- Adenine <=> AMP. AMP + Diphosphate <=> Adenine + 5-Phospho-alpha-D-ribose 1-diphosphate (R00190, EC 2.4.2.7). Catalysed by adenine phosphoribosyltransferase: FHG68_20420.
- Hypoxanthine => IMP. IMP + Diphosphate <=> Hypoxanthine + 5-Phospho-alpha-D-ribose 1-diphosphate (R01132, EC 2.4.2.8). Catalysed by hypoxanthine phosphoribosyltransferase: hpt (FHG68_18985).
- dGTP => Deoxyguanosine. dGTP + H2O <=> Deoxyguanosine + Triphosphate (R01856, EC 3.1.5.1). Catalysed by dGTPase: FHG68_10270.
- dGMP => Deoxyguanosine. dGMP + H2O <=> Deoxyguanosine + Orthophosphate (R01968, EC 3.1.3.5). Catalysed by 5'/3'-nucleotidase: surE.
- Guanine => GMP. GMP + Diphosphate <=> Guanine + 5-Phospho-alpha-D-ribose 1-diphosphate (R01229, EC 2.4.2.8). Catalysed by hypoxanthine phosphoribosyltransferase: hpt.
- dGMP <=> dGDP. ATP + dGMP <=> ADP + dGDP (R02090, EC 2.7.4.8). Catalysed by guanylate kinase: FHG68_12215.
- UMP => Uridine. UMP + H2O <=> Uridine + Orthophosphate (R00963, EC 3.1.3.5). Catalysed by 5'/3'-nucleotidase: surE.
- Uridine <=> Uracil. Uridine + Orthophosphate <=> Uracil + alpha-D-Ribose 1-phosphate (R01876, EC 2.4.2.2). Catalysed by purine/pyrimidine-nucleoside phosphorylase: FHG68_18005.
- CMP => Cytidine. CMP + H2O <=> Cytidine + Orthophosphate (R00511, EC 3.1.3.5). Catalysed by 5'/3'-nucleotidase: surE.
- CMP <=> CDP. ATP + CMP <=> ADP + CDP (R00512, EC 2.7.4.25). Catalysed by CMP/dCMP kinase: FHG68_13435.
- Cytidine <=> Cytosine. Cytidine + Orthophosphate <=> Cytosine + alpha-D-Ribose 1-phosphate (R02296, EC 2.4.2.2). Catalysed by purine/pyrimidine-nucleoside phosphorylase: FHG68_18005.
- dUMP => dUDP. ATP + dUMP <=> ADP + dUDP (R02098, EC 2.7.4.9). Catalysed by dTMP kinase: tmk.
- dUMP => Deoxyuridine. dUMP + H2O <=> Deoxyuridine + Orthophosphate (R02102, EC 3.1.3.5). Catalysed by 5'/3'-nucleotidase: surE.
- dCMP => Deoxycytidine. dCMP + H2O <=> Deoxycytidine + Orthophosphate (R01664, EC 3.1.3.5). Catalysed by 5'/3'-nucleotidase: surE.
- dCMP <=> dCDP. ATP + dCMP <=> ADP + dCDP (R01665, EC 2.7.4.25). Catalysed by CMP/dCMP kinase: FHG68_13435.
- dCTP => dUTP. dCTP + H2O <=> dUTP + Ammonia (R02325, EC 3.5.4.13). Catalysed by dCTP deaminase: FHG68_00310.
- dTMP => Thymidine. dTMP + H2O <=> Thymidine + Orthophosphate (R01569, EC 3.1.3.5). Catalysed by 5'/3'-nucleotidase: surE.
- Thymidine <=> Thymine. Thymidine + Orthophosphate <=> Thymine + 2-Deoxy-D-ribose 1-phosphate (R01570, EC 2.4.2.2). Catalysed by purine/pyrimidine-nucleoside phosphorylase: FHG68_18005.
- dTTP => dTMP. dTTP + H2O <=> dTMP + Diphosphate (R11323, EC 3.6.1.9, 3.6.1.-). Catalysed by nucleoside triphosphate diphosphatase: mazG (FHG68_01655); nucleoside triphosphate pyrophosphatase: maf (FHG68_00065).
- Adenosine <=> Adenine. Adenosine + Orthophosphate <=> Adenine + alpha-D-Ribose 1-phosphate (R01561, EC 2.4.2.1). Catalysed by purine-nucleoside/S-methyl-5'-thioadenosine phosphorylase / adenosine deaminase: FHG68_09505; purine/pyrimidine-nucleoside phosphorylase: FHG68_18005.
- Xanthine => Xanthosine 5'-phosphate. Xanthosine 5'-phosphate + Diphosphate <=> Xanthine + 5-Phospho-alpha-D-ribose 1-diphosphate (R02142, EC 2.4.2.8). Catalysed by hypoxanthine phosphoribosyltransferase: hpt.
- Xanthosine 5'-phosphate => Xanthosine. Xanthosine 5'-phosphate + H2O <=> Xanthosine + Orthophosphate (R02719, EC 3.1.3.5). Catalysed by 5'/3'-nucleotidase: surE.
- Xanthosine <=> Xanthine. Xanthosine + Orthophosphate <=> Xanthine + alpha-D-Ribose 1-phosphate (R02297, EC 2.4.2.1). Catalysed by purine/pyrimidine-nucleoside phosphorylase: FHG68_18005.
- ATP => AMP. ATP + H2O <=> AMP + Diphosphate (R00087, EC 3.6.1.9). Catalysed by nucleoside triphosphate diphosphatase: mazG.
- GTP => GMP. GTP + H2O <=> GMP + Diphosphate (R00426, EC 3.6.1.9). Catalysed by nucleoside triphosphate diphosphatase: mazG.
- UTP => UMP. UTP + H2O <=> UMP + Diphosphate (R00662, EC 3.6.1.9, 3.6.1.-). Catalysed by nucleoside triphosphate diphosphatase: mazG; nucleoside triphosphate pyrophosphatase: maf.
- CTP => CMP. CTP + H2O <=> CMP + Diphosphate (R00515, EC 3.6.1.9, 3.6.1.-). Catalysed by nucleoside triphosphate diphosphatase: mazG; nucleoside triphosphate pyrophosphatase: maf.
- XTP => Xanthosine 5'-phosphate. XTP + H2O <=> Xanthosine 5'-phosphate + Diphosphate (R02720, EC 3.6.1.66). Catalysed by XTP/dITP diphosphohydrolase: rdgB (FHG68_00950).
- dIDP <=> dITP. ATP + dIDP <=> ADP + dITP (R03530, EC 2.7.4.6). Catalysed by nucleoside-diphosphate kinase: FHG68_00845.
- dITP => 2'-Deoxyinosine 5'-phosphate. dITP + H2O <=> 2'-Deoxyinosine 5'-phosphate + Diphosphate (R03531, EC 3.6.1.66). Catalysed by XTP/dITP diphosphohydrolase: rdgB.
- 2'-Deoxyinosine 5'-phosphate => Deoxyinosine. 2'-Deoxyinosine 5'-phosphate + H2O <=> Deoxyinosine + Orthophosphate (R12958, EC 3.1.3.5). Catalysed by 5'/3'-nucleotidase: surE.
- IDP <=> ITP. ATP + IDP <=> ADP + ITP (R00722, EC 2.7.4.6). Catalysed by nucleoside-diphosphate kinase: FHG68_00845.
- dAMP <=> dADP. ATP + dAMP <=> ADP + dADP (R01547, EC 2.7.4.3). Catalysed by adenylate kinase: FHG68_16395.
- dAMP => Deoxyadenosine. dAMP + H2O <=> Deoxyadenosine + Orthophosphate (R02088, EC 3.1.3.5). Catalysed by 5'/3'-nucleotidase: surE.

[Modules complete in this genome]
- Adenine ribonucleotide biosynthesis, IMP => ADP,ATP (M00049)
- Guanine ribonucleotide biosynthesis, IMP => GDP,GTP (M00050)
- Pyrimidine ribonucleotide biosynthesis, UMP => UDP/UTP,CDP/CTP (M00052)
